Organism: Escherichia coli
Category: Metabolic

## Summary
Phospholipids are membrane components in E. coli. The major phospholipids of E. coli are phosphatidylethanolamine, phosphatidylglycerol, and cardiolipin. All phospholipids contain sn-glycerol-3-phosphate esterified with fatty acids at the sn-1 and sn-2 positions. The reaction starts from a glycerone phosphate (dihydroxyacetone phosphate) produced in glycolysis. The glycerone phosphate is transformed into an sn-glycerol 3-phosphate (glycerol 3 phosphate) by NADPH-driven glycerol-3-phosphate dehydrogenase. sn-Glycerol 3-phosphate is transformed to a 1-acyl-sn-glycerol 3-phosphate (lysophosphatidic acid). This can be achieved by an sn-glycerol-3-phosphate acyltransferase that interacts either with a long-chain acyl-CoA or with an acyl-[acp]. The 1-acyl-sn-glycerol 3-phosphate is transformed into a 1,2-diacyl-sn-glycerol 3-phosphate (phosphatidic acid) through a 1-acylglycerol-3-phosphate O-acyltransferase. This compound is then converted into a CPD-diacylglycerol through a CTP phosphatidate cytididyltransferase. CPD-diacylglycerol can be transformed either into an L-1-phosphatidylserine or an L-1-phosphatidylglycerol-phosphate through a phosphatidylserine synthase or a phosphatidylglycerophosphate synthase, respectively. The L-1-phosphatidylserine transforms into L-1-phosphatidylethanolamine through a phosphatidylserine decarboxylase. On the other hand, L-1-phosphatidylglycerol-phosphate gets transformed into an L-1-phosphatidyl-glycerol through a phosphatidylglycerophosphatase. These 2 products combine to produce a cardiolipin and an ethanolamine. The L-1 phosphatidyl-glycerol can also interact with cardiolipin synthase resulting in a glycerol and a cardiolipin.

## References
PMID 26443744

Pathway: Cardiolipin Biosynthesis CL(18:4(6Z,9Z,12Z,15Z)/18:4(6Z,9Z,12Z,15Z)/18:4(6Z,9Z,12Z,15Z)/18:1(9Z)) (PW766002)